Riboflavin metabolism in Helicobacter pylori oki154
Subsystem of 1382923.3 (emmamglass/PATHGENN), a genome-scale metabolic model of Helicobacter pylori oki154. It holds 8 reactions and 6 genes.
The model file names no subsystems; reactions are grouped by the subsystem or pathway that their identifiers have in BiGG, VMH, KEGG or MetaCyc, so a group may be only a fragment of its pathway.
Identifiers like hpye:HPOKI154_04090 are KEGG genes, often of other species, which seem to stand in for this genome's matching genes.

1. 3,4-Dihydroxy-2-butanone 4-phosphate synthase (rxn32814_c), EC 4.1.99.12
   D-Ribulose5-phosphate => Formate + 3-4-dihydroxy-2-butanone4-phosphate + H+  (cytosol)
   Genes: hpye:HPOKI154_04090

2. 5-amino-6-(D-ribitylamino)uracil butanedionetransferase (rxn32021_c), EC 2.5.1.78
   4--1-D-Ribitylamino-5-aminouracil + 3-4-dihydroxy-2-butanone4-phosphate => 2 H2O + Phosphate + H+ + 6-7-Dimethyl-8--1-D-ribityllumazine  (cytosol)
   Genes: hpye:HPOKI154_08050

3. 6,7-Dimethyl-8-(1-D-ribityl)lumazine:6,7-dimethyl-8-(1-D-ribityl) (rxn32591_c), EC 2.5.1.9
   2 6-7-Dimethyl-8--1-D-ribityllumazine + H+ => Riboflavin + 4--1-D-Ribitylamino-5-aminouracil  (cytosol)
   Genes: hpye:HPOKI154_00080

4. ATP:riboflavin 5'-phosphotransferase (rxn32424_c), EC 2.7.1.26
   ATP + Riboflavin <=> FMN + ADP  (cytosol)
   Genes: hpye:HPOKI154_01910

5. ATP:FMN adenylyltransferase (rxn33129_c), EC 2.7.7.2
   ATP + FMN => PPi + FAD  (cytosol)
   Genes: hpye:HPOKI154_01910

6. GTP 7,8-8,9-dihydrolase (diphosphate-forming) (rxn32287_c), EC 3.5.4.25
   GTP + 3 H2O => PPi + 2,5-Diamino-6-(5'-phosphoribosylamino)-4-pyrimidineone + Formate + 3 H+  (cytosol)
   Genes: hpye:HPOKI154_04090 or hpye:HPOKI154_04080

7. 2,5-Diamino-6-hydroxy-4-(5-phosphoribosylamino)-pyrimidine 2-aminohydrolase (rxn32932_c), EC 3.5.4.26
   H2O + H+ + 2,5-Diamino-6-(5'-phosphoribosylamino)-4-pyrimidineone => 5-Amino-6--5-phosphoribosylaminouracil + NH3  (cytosol)
   Genes: hpye:HPOKI154_07540

8. 5-Amino-6-(5-Phosphoribitylamino)Uracil:Nadp+ 1'-Oxidoreductase (rxn33143_c), EC 1.1.1.193
   5-Amino-6--5-phosphoribitylaminouracil + NADP <=> NADPH + H+ + 5-Amino-6--5-phosphoribosylaminouracil  (cytosol)
   Genes: hpye:HPOKI154_07540

Genes: hpye:HPOKI154_04090, hpye:HPOKI154_04080, hpye:HPOKI154_00080, hpye:HPOKI154_08050, hpye:HPOKI154_01910, hpye:HPOKI154_07540